Terpenoid backbone biosynthesis in Clostridium pasteurianum BC1
Subsystem of Clostridium_pasteurianum_BC1_SEED_model (Waschina/gapseqEval), a genome-scale metabolic model of Clostridium pasteurianum BC1. It holds 13 reactions and 13 genes.
The model file names no subsystems; reactions are grouped by the subsystem or pathway that their identifiers have in BiGG, VMH, KEGG or MetaCyc, so a group may be only a fragment of its pathway.

1. dimethyallyl diphosphate:NADP+ oxidoreductase (rxn04996_c0), EC 1.17.1.2
   NADPH + H+ + 1-Hydroxy-2-methyl-2-butenyl 4-diphosphate => H2O + NADP + DMAPP  (cytosol_0)
   Genes: fig|86416.3.peg.2661

2. Dimethylallyl-diphosphate:isopentenyl-diphosphate (rxn01213_c0), EC 2.5.1.1
   Isopentenyldiphosphate + DMAPP => PPi + H+ + Geranyldiphosphate  (cytosol_0)
   Genes: unknown genes and fig|86416.3.peg.2815

3. Geranyl-diphosphate:isopentenyl-diphosphate geranyltrans-transferase (rxn01466_c0), EC 2.5.1.10
   Isopentenyldiphosphate + Geranyldiphosphate => PPi + H+ + Farnesyldiphosphate  (cytosol_0)
   Genes: (fig|86416.3.peg.2815 and unknown genes or fig|86416.3.peg.2815

4. trans trans Farnesyl diphosphate isopentenyl diphosphate farnesyltranstransferase (rxn01486_c0), EC 2.5.1.29
   Isopentenyldiphosphate + Farnesyldiphosphate => PPi + H+ + Geranylgeranyl diphosphate  (cytosol_0)
   Genes: fig|86416.3.peg.1975

5. Undecaprenyl diphosphate synthase (rxn09345_c0), EC 2.5.1.31
   8 Isopentenyldiphosphate + Farnesyldiphosphate <=> 8 PPi + 8 H+ + Bactoprenyl diphosphate  (cytosol_0)
   Genes: fig|86416.3.peg.3166 or fig|86416.3.peg.2567 or fig|86416.3.peg.2844 or fig|86416.3.peg.2643

6. 1-Deoxy-D-xylulose-5-phosphate isomeroreductase (rxn03958_c0), EC 1.1.1.267
   NADP + 2-C-methyl-D-erythritol4-phosphate <=> NADPH + H+ + 1-deoxy-D-xylulose5-phosphate  (cytosol_0)
   Genes: fig|86416.3.peg.2570

7. 1-hydroxy-2-methyl-2-(E)-butenyl 4-diphosphate reductase (dmpp) (rxn08352_c0), EC 1.17.1.2
   NADH + H+ + 1-Hydroxy-2-methyl-2-butenyl 4-diphosphate => H2O + NAD + DMAPP  (cytosol_0)
   Genes: fig|86416.3.peg.2661

8. ATP:(R)-mevalonate 5-phosphotransferase (rxn01607_c0), EC 2.7.1.36
   ATP + Mevalonic acid <=> ADP + H+ + 5-phosphomevalonate  (cytosol_0)
   Genes: fig|86416.3.peg.4069

9. isopentenyl diphosphate NAD plus oxidoreductase (rxn08756_c0), EC 1.17.1.2
   NADH + H+ + 1-Hydroxy-2-methyl-2-butenyl 4-diphosphate => H2O + NAD + Isopentenyldiphosphate  (cytosol_0)
   Genes: fig|86416.3.peg.2661

10. CTP: 2-C-Methyl-D-erythritol 4-phosphate cytidylyltransferase (rxn03907_c0), EC 2.7.7.60
   CTP + 2-C-methyl-D-erythritol4-phosphate <=> PPi + 4--cytidine5-diphospho-2-C-methyl-D-erythritol  (cytosol_0)
   Genes: fig|86416.3.peg.4544

11. ATP 4 Cytidine 5 diphospho 2 C methyl D erythritol 2 phosphotransferase (rxn03908_c0), EC 2.7.1.148
   ATP + 4--cytidine5-diphospho-2-C-methyl-D-erythritol <=> ADP + H+ + 2-phospho-4--cytidine5-diphospho-2-C-methyl-D-erythritol  (cytosol_0)
   Genes: fig|86416.3.peg.342

12. 2 Phospho 4 cytidine 5 diphospho 2 C methyl D erythritol CMP lyase cyclizing (rxn03910_c0), EC 4.6.1.12
   2-phospho-4--cytidine5-diphospho-2-C-methyl-D-erythritol <=> CMP + 2-C-methyl-D-erythritol2-4-cyclodiphosphate  (cytosol_0)
   Genes: fig|86416.3.peg.200 or fig|86416.3.peg.1369

13. isopentenyl-diphosphate:NAD(P)+ oxidoreductase (rxn04113_c0), EC 1.17.1.2
   NADPH + H+ + 1-Hydroxy-2-methyl-2-butenyl 4-diphosphate => H2O + NADP + Isopentenyldiphosphate  (cytosol_0)
   Genes: fig|86416.3.peg.2661